Homo sapiens (matthiaskoenig/sbmlutils): Pentose and Glucuronate Interconversions
Organism: Homo sapiens
7 reactions and 3 genes.

1. UDP-glucuronate glucuronohydrolase (UDPGNP), EC 2.4.1.17, 3.2.1
   H2O + UDP-D-glucuronate => D-Glucuronate + H+ + UDP  (cytosol)

2. Gulonate dehydrogenase (GULND), EC 1.1.1.19, 1.1.1.2
   D-Glucuronate + H+ + NADPH <=> L-gulonate + NADP+  (cytosol)

3. L-gulonate 3-dehydrogenase (GULN3D), EC 1.1.1.45
   L-gulonate + NAD+ <=> 3-Dehydro-L-gulonate + H+ + NADH  (cytosol)
   Genes: CRYL1 [Cryl1]

4. Dehydro-L-gulonate decarboxylase (DGULND), EC 4.1.1.34
   3-Dehydro-L-gulonate + H+ <=> CO2 + L-Xylulose  (cytosol)

5. Xylulose reductase (XYLUR), EC 1.1.1.10
   H+ + NADPH + L-Xylulose <=> NADP+ + Xylitol C5H12O5  (cytosol)
   Genes: Dcxr_AT1

6. Xylitol dehydrogenase  D xyulose forming (XYLTD_D), EC 1.1.1.14, 1.1.1.9
   NAD+ + Xylitol C5H12O5 <=> H+ + NADH + D-Xylulose  (cytosol)

7. Xylulokinase (XYLK), EC 2.7.1.17
   ATP + D-Xylulose => ADP + H+ + D-Xylulose 5-phosphate  (cytosol)
   Genes: Xylb_AT1